De Novo Triacylglycerol Biosynthesis TG(18:2(9Z,12Z)/18:3(9Z,12Z,15Z)/20:3(8Z,11Z,14Z)) (SMP0075427, PW076443)

Organism: Bos taurus
Category: Metabolic

Summary:
A triglyceride (TG, triacylglycerol, TAG, or triacylglyceride) is an ester derived from glycerol and three fatty acids. Triglycerides are the main constituents of body fat in humans and other animals, as well as vegetable fat. They are also present in the blood to enable the bidirectional transference of adipose fat and blood glucose from the liver, and are a major component of human skin oils (Wikipedia). De novo biosynthesis of triglycerides is also known as the phosphatidic acid pathway, and it is mainly associated with the liver and adipose tissue. All membrane-localized enzymes are coloured dark green in the image. First, dihydroxyacetone phosphate (or glycerone phosphate) from glycolysis is used by the cytosolic enzyme glycerol-3-phosphate dehydrogenase [NAD(+)] to synthesize sn-glycerol 3-phosphate. Second, the mitochondrial outer membrane enzyme glycerol-3-phosphate acyltransferase esterifies an acyl-group to the sn-1 position of sn-glycerol 3-phosphate to form 1-acyl-sn-glycerol 3-phosphate (lysophosphatidic acid or LPA). The next three steps are localized to the endoplasmic reticulum membrane. The enzyme 1-acyl-sn-glycerol-3-phosphate acyltransferase converts LPA into phosphatidic acid (1,2-diacyl-sn-glycerol 3-phosphate) by esterifying an acyl-group to the sn-2 position of the glycerol backbone. Next, magnesium-dependent phosphatidate phosphatase catalyzes the conversion of phosphatidic acid into diacylglycerol. Last, the enzyme diacylglycerol O-acyltransferase synthesizes triacylglycerol from diacylglycerol and a fatty acyl-CoA.

Reactions and transport:
1. NADH + Dihydroxyacetone phosphate + Hydrogen Ion => NAD + Glycerol 3-phosphate; enzyme: Glycerol-3-phosphate dehydrogenase [NAD(+)], cytoplasmic (GPD1)
2. Linoleoyl-CoA + Glycerol 3-phosphate => Coenzyme A + LPA(18:2(9Z,12Z)/0:0); enzyme: Dihydroxyacetone phosphate acyltransferase (GNPAT)
3. Transport: LPA(18:2(9Z,12Z)/0:0) [Mitochondrial Outer Membrane] => LPA(18:2(9Z,12Z)/0:0) [Endoplasmic Reticulum Membrane]
4. alpha-Linolenoyl-CoA + LPA(18:2(9Z,12Z)/0:0) => Coenzyme A + PA(18:2(9Z,12Z)/18:3(9Z,12Z,15Z)); enzyme: 1-acyl-sn-glycerol-3-phosphate acyltransferase alpha (AGPAT1)
5. PA(18:2(9Z,12Z)/18:3(9Z,12Z,15Z)) + Water => DG(18:2(9Z,12Z)/18:3(9Z,12Z,15Z)/0:0) + Phosphate; enzyme: Lipin 1 (LPIN1)
6. DG(18:2(9Z,12Z)/18:3(9Z,12Z,15Z)/0:0) + Dihomo-gamma-Linolenoyl-CoA => Coenzyme A + TG(18:2(9Z,12Z)/18:3(9Z,12Z,15Z)/20:3(8Z,11Z,14Z)); enzyme: Diacylglycerol O-acyltransferase 1 (DGAT1)

Linked pathways:
Glycolysis via Dihydroxyacetone phosphate

Proteins:
Glycerol-3-phosphate dehydrogenase [NAD(+)], cytoplasmic (GPD1, Q5EA88); Dihydroxyacetone phosphate acyltransferase (GNPAT, A4IF87); Lipin 1 (LPIN1, E1BPE8); Diacylglycerol O-acyltransferase 1 (DGAT1, Q8MK44); 1-acyl-sn-glycerol-3-phosphate acyltransferase alpha (AGPAT1, Q95JH2)

Metabolites:
Coenzyme A; DG(18:2(9Z,12Z)/18:3(9Z,12Z,15Z)/0:0); Dihomo-gamma-Linolenoyl-CoA; Dihydroxyacetone phosphate; Glycerol 3-phosphate; Hydrogen Ion; LPA(18:2(9Z,12Z)/0:0); Linoleoyl-CoA; NAD; NADH; PA(18:2(9Z,12Z)/18:3(9Z,12Z,15Z)); Phosphate; TG(18:2(9Z,12Z)/18:3(9Z,12Z,15Z)/20:3(8Z,11Z,14Z)); Water; alpha-Linolenoyl-CoA